Valine, leucine and isoleucine biosynthesis in an organism or community that the file does not name
Subsystem of newmethylococcus_new (xinlia/BuildGEM), a genome-scale metabolic model of an organism or community that the file does not name. It holds 17 reactions and 9 genes.

1. (R)-2,3-Dihydroxy-3-methylpentanoate hydro-lyase (R05070), EC 4.2.1.9
   (2R,3R)-2,3-Dihydroxy-3-methylpentanoate -> H2O + (3S)-3-Methyl-2-oxopentanoate  (cytoplasm)
   Genes: MCA2082

2. (R)-2,3-Dihydroxy-3-methylpentanoate:NADP+ oxidoreductase (isomerizing) (R05068), EC 1.1.1.86
   NADP+ + (2R,3R)-2,3-Dihydroxy-3-methylpentanoate <-> Hydron + Reduced nicotinamide adenine dinucleotide phosphate + (R)-3-Hydroxy-3-methyl-2-oxopentanoate  (cytoplasm)
   Genes: MCA2272

3. (R)-2,3-Dihydroxy-3-methylbutanoate:NADP+ oxidoreductase (isomerizing) (R04440), EC 1.1.1.86
   NADP+ + (2R)-2,3-Dihydroxy-3-methylbutanoate <-> Hydron + Reduced nicotinamide adenine dinucleotide phosphate + 2-Oxo-3-hydroxyisovalerate  (cytoplasm)
   Genes: MCA2272

4. (2R,3S)-3-isopropylmalate:NAD+ oxidoreductase (R04426), EC 1.1.1.85
   NAD+ + 2-D-threo-Hydroxy-3-carboxy-isocaproate <-> Hydron + Reduced nicotinamide adenine dinucleotide + 3-Carboxy-4-methyl-2-oxopentanoate;  (cytoplasm)
   Genes: MCA2063

5. 2-Oxo-4-methyl-3-carboxypentanoate decarboxylation (R01652), EC 1.1.1.85
   3-Carboxy-4-methyl-2-oxopentanoate; -> CO2 + 2-Oxoisocaproate  (cytoplasm)
   Genes: MCA2063

6. (S)-2-Acetolactate methylmutase (R05071), EC 1.1.1.86
   (2S)-2-Hydroxy-2-methyl-3-oxobutanoate <-> 2-Oxo-3-hydroxyisovalerate  (cytoplasm)
   Genes: MCA2272

7. (S)-2-Aceto-2-hydroxybutanoate:NADP+ oxidoreductase (isomerizing) (R05069), EC 1.1.1.86
   (S)-2-Hydroxy-2-ethyl-3-oxobutanoate <-> (R)-3-Hydroxy-3-methyl-2-oxopentanoate  (cytoplasm)
   Genes: MCA2272

8. (R)-2,3-Dihydroxy-3-methylbutanoate hydro-lyase (R04441), EC 4.2.1.9
   (2R)-2,3-Dihydroxy-3-methylbutanoate <-> H2O + 2-Keto-3-methylbutyric acid  (cytoplasm)
   Genes: MCA2082

9. acetyl-CoA:3-methyl-2-oxobutanoate C-acetyltransferase (thioester-hydrolysing, carboxymethyl-forming); (R01213), EC 2.3.3.13
   H2O + Acetyl coenzyme A + 2-Keto-3-methylbutyric acid -> CoA + 3-Carboxy-3-hydroxyisocaproate  (cytoplasm)
   Genes: MCA2275

10. 2-Isopropylmalate hydro-lyase (R03968), EC 4.2.1.33
   3-Carboxy-3-hydroxyisocaproate <-> H2O + 2-Isopropylmaleate  (cytoplasm)
   Genes: MCA2065 and MCA2064

11. 3-Isopropylmalate hydro-lyase (R04001), EC 4.2.1.33
   2-D-threo-Hydroxy-3-carboxy-isocaproate <-> H2O + 2-Isopropylmaleate  (cytoplasm)
   Genes: MCA2065 and MCA2064

12. L-Valine:pyruvate aminotransferase (R01215), EC 2.6.1.66
   pyruvic acid + L-Valine <-> L-Alanine + 2-Keto-3-methylbutyric acid  (cytoplasm)

13. (R)-2-Methylmalate hydro-lyase (2-methylmaleate-forming) (R03896), EC 4.2.1.35
   D-Citramalate -> H2O + Methylmaleic acid  (cytoplasm)
   Genes: MCA2065 and MCA2064

14. 2-methylmaleate hydratase; (R03898), EC 4.2.1.35
   H2O + Methylmaleic acid -> D-erythro-3-Methylmalate;  (cytoplasm)
   Genes: MCA2065 and MCA2064

15. (2R,3S)-3-methylmalate:NAD+ oxidoreductase (R00994), EC 1.1.1.85
   NAD+ + D-erythro-3-Methylmalate; -> Hydron + CO2 + Reduced nicotinamide adenine dinucleotide + Alpha-Ketobutyrate  (cytoplasm)
   Genes: MCA2063

16. pyruvate:2-oxobutanoate acetaldehydetransferase (decarboxylating) (R08648), EC 2.2.1.6
   Alpha-Ketobutyrate + pyruvic acid -> CO2 + (S)-2-Hydroxy-2-ethyl-3-oxobutanoate  (cytoplasm)
   Genes: (MCA1837 or MCA2270) and MCA2271

17. pyruvate:pyruvate acetaldehydetransferase (decarboxylating); (R00226), EC 2.2.1.6
   2 pyruvic acid <-> CO2 + (2S)-2-Hydroxy-2-methyl-3-oxobutanoate  (cytoplasm)
   Genes: (MCA1837 or MCA2270) and MCA2271